# Aminobenzoate degradation - Arthrobacter sp. Hiyo4
KEGG pathway arty00627
Organism: Arthrobacter sp. Hiyo4 (Prokaryotes > Bacteria > Actinomycetota > Arthrobacter)
Derived from the reference map by orthology, which does not show that the pathway is active here.
Class: Metabolism > Xenobiotics biodegradation and metabolism

Reactions:
* Benzoyl phosphate => Benzoate. Benzoyl phosphate + H2O <=> Benzoate + Orthophosphate (R01421, EC 3.6.1.7). Catalysed by acylphosphatase: AHiyo4_10180.
* Phenol => Catechol. Phenol + Oxygen + NADPH + H+ <=> Catechol + NADP+ + H2O (R00815, EC 1.14.13.7). Catalysed by phenol 2-monooxygenase (NADPH): AHiyo4_47770.
* Crotonoyl-CoA => (S)-3-Hydroxybutanoyl-CoA. (S)-3-Hydroxybutanoyl-CoA <=> Crotonoyl-CoA + H2O (R03026, EC 4.2.1.17). Catalysed by enoyl-CoA hydratase: AHiyo4_05310.
